Carbon fixation in photosynthetic organisms - Mycobacterium tuberculosis UT205
KEGG pathway mtd00710
Organism: Mycobacterium tuberculosis UT205 (Prokaryotes > Bacteria > Actinomycetota > Mycobacterium)
Projected from a reference pathway through KEGG orthologs, so not all of it need apply to this organism.
Class: Metabolism > Energy metabolism

## Reductive pentose phosphate cycle (Calvin cycle) (module M00165, partly present)
1) CO2 + D-Ribulose 1,5-bisphosphate => 3-Phospho-D-glycerate. Reaction R00024. No gene is listed for this step.
2) 3-Phospho-D-glycerate => 3-Phospho-D-glyceroyl phosphate. ATP + 3-Phospho-D-glycerate <=> ADP + 3-Phospho-D-glyceroyl phosphate (R01512, EC 2.7.2.3). Catalysed by phosphoglycerate kinase: pgk (UDA_1437).
3) 3-Phospho-D-glyceroyl phosphate => D-Glyceraldehyde 3-phosphate. D-Glyceraldehyde 3-phosphate + Orthophosphate + NAD+ <=> 3-Phospho-D-glyceroyl phosphate + NADH + H+ (R01061, EC 1.2.1.12). Catalysed by glyceraldehyde 3-phosphate dehydrogenase (phosphorylating): gap (UDA_1436).
4) D-Glyceraldehyde 3-phosphate <=> Glycerone phosphate (R01015, EC 5.3.1.1). Catalysed by triosephosphate isomerase (TIM): tpi (UDA_1438).
5) D-Glyceraldehyde 3-phosphate + Glycerone phosphate => D-Fructose 1,6-bisphosphate. D-Fructose 1,6-bisphosphate <=> Glycerone phosphate + D-Glyceraldehyde 3-phosphate (R01068, EC 4.1.2.13). Catalysed by fructose-bisphosphate aldolase, class II: fba (UDA_0363c).
6) D-Fructose 1,6-bisphosphate => D-Fructose 6-phosphate. D-Fructose 1,6-bisphosphate + H2O <=> D-Fructose 6-phosphate + Orthophosphate (R00762, EC 3.1.3.11). Catalysed by fructose-1,6-bisphosphatase II: UDA_1099c.
7) D-Fructose 6-phosphate + D-Glyceraldehyde 3-phosphate <=> D-Erythrose 4-phosphate + D-Xylulose 5-phosphate (R01067, EC 2.2.1.1). Catalysed by transketolase: tkt (UDA_1449c).
8) D-Erythrose 4-phosphate + Glycerone phosphate => Sedoheptulose 1,7-bisphosphate. Sedoheptulose 1,7-bisphosphate <=> Glycerone phosphate + D-Erythrose 4-phosphate (R01829, EC 4.1.2.13). Catalysed by fructose-bisphosphate aldolase, class II: fba.
9) From the product of step 7: D-Erythrose 4-phosphate + D-Fructose 6-phosphate => Sedoheptulose 7-phosphate + D-Glyceraldehyde 3-phosphate. Sedoheptulose 7-phosphate + D-Glyceraldehyde 3-phosphate <=> D-Erythrose 4-phosphate + D-Fructose 6-phosphate (R08575, EC 2.2.1.2). Catalysed by transaldolase: tal (UDA_1448c).
10) From the product of step 8: Sedoheptulose 1,7-bisphosphate => Sedoheptulose 7-phosphate. Reaction R01845. No gene is listed for this step.
11) Sedoheptulose 7-phosphate + D-Glyceraldehyde 3-phosphate <=> D-Ribose 5-phosphate + D-Xylulose 5-phosphate (R01641, EC 2.2.1.1). Catalysed by transketolase: tkt.
12) D-Ribose 5-phosphate <=> D-Ribulose 5-phosphate (R01056, EC 5.3.1.6). Catalysed by ribose 5-phosphate isomerase B: UDA_2465c.
13) From the product of step 11: D-Xylulose 5-phosphate => D-Ribulose 5-phosphate. D-Ribulose 5-phosphate <=> D-Xylulose 5-phosphate (R01529, EC 5.1.3.1). Catalysed by ribulose-phosphate 3-epimerase: rpe (UDA_1408).
14) D-Ribulose 5-phosphate => D-Ribulose 1,5-bisphosphate. Reaction R01523. No gene is listed for this step.

## Further reactions
- Oxaloacetate => (S)-Malate. (S)-Malate + NAD+ <=> Oxaloacetate + NADH + H+ (R00342, EC 1.1.1.37). Catalysed by malate dehydrogenase: mdh (UDA_1240).
- Pyruvate => Phosphoenolpyruvate. ATP + Pyruvate + Orthophosphate <=> AMP + Phosphoenolpyruvate + Diphosphate (R00206, EC 2.7.9.1). Catalysed by pyruvate, orthophosphate dikinase: ppdK (UDA_1127c).
